# Nucleotide metabolism - Methanoculleus submarinus
KEGG pathway msum01232
Organism: Methanoculleus submarinus (Prokaryotes > Archaea > Methanobacteriota > Methanoculleus)
Derived from the reference map by orthology, which does not show that the pathway is active here.
Class: Pathway map

Pyrimidine ribonucleotide biosynthesis, UMP => UDP/UTP,CDP/CTP (module M00052, complete in this genome):
(1) UMP <=> UDP. ATP + UMP <=> ADP + UDP (R00158, EC 2.7.4.22). Catalysed by uridylate kinase: pyrH (OH143_11900).
(2) UDP <=> UTP. ATP + UDP <=> ADP + UTP (R00156, EC 2.7.4.6). Catalysed by nucleoside-diphosphate kinase: ndk (OH143_10310).
(3) UTP => CTP. ATP + UTP + Ammonia <=> ADP + Orthophosphate + CTP (R00571, EC 6.3.4.2). Catalysed by CTP synthase: OH143_03750. Alternatively: ATP + UTP + L-Glutamine + H2O <=> ADP + Orthophosphate + CTP + L-Glutamate (R00573, EC 6.3.4.2). Catalysed by CTP synthase: OH143_03750.
(4) CTP <=> CDP. ATP + CDP <=> ADP + CTP (R00570, EC 2.7.4.6). Catalysed by nucleoside-diphosphate kinase: ndk.

Adenine ribonucleotide biosynthesis, IMP => ADP,ATP (module M00049, complete in this genome):
(1) IMP => N6-(1,2-Dicarboxyethyl)-AMP. GTP + IMP + L-Aspartate <=> GDP + Orthophosphate + N6-(1,2-Dicarboxyethyl)-AMP (R01135, EC 6.3.4.4). Catalysed by adenylosuccinate synthase: OH143_06810.
(2) N6-(1,2-Dicarboxyethyl)-AMP => AMP. N6-(1,2-Dicarboxyethyl)-AMP <=> Fumarate + AMP (R01083, EC 4.3.2.2). Catalysed by adenylosuccinate lyase: purB (OH143_10620).
(3) AMP <=> ADP. ATP + AMP <=> 2 ADP (R00127, EC 2.7.4.3). Catalysed by adenylate kinase: OH143_09660; adenylate kinase: OH143_03770.
(4) ADP <=> ATP. ATP + NDP <=> ADP + Nucleoside triphosphate (R00331, EC 2.7.4.6). Catalysed by nucleoside-diphosphate kinase: ndk.

Deoxyribonucleotide biosynthesis, ADP/GDP/CDP/UDP => dATP/dGTP/dCTP/dUTP (module M00053, partly present):
(1) ADP => dADP. dADP + Thioredoxin disulfide + H2O <=> Thioredoxin + ADP (R02017, EC 1.17.4.1). Catalysed by ribonucleoside-diphosphate reductase alpha chain: OH143_04245.
(2) dADP <=> dATP. ATP + dADP <=> ADP + dATP (R01137, EC 2.7.4.6). Catalysed by nucleoside-diphosphate kinase: ndk.
(3) New starting compound: GDP => dGDP. dGDP + Thioredoxin disulfide + H2O <=> GDP + Thioredoxin (R02019, EC 1.17.4.1). Catalysed by ribonucleoside-diphosphate reductase alpha chain: OH143_04245.
(4) dGDP <=> dGTP. ATP + dGDP <=> ADP + dGTP (R01857, EC 2.7.4.6). Catalysed by nucleoside-diphosphate kinase: ndk.
(5) New starting compound: CDP => dCDP. dCDP + Thioredoxin disulfide + H2O <=> Thioredoxin + CDP (R02024, EC 1.17.4.1). Catalysed by ribonucleoside-diphosphate reductase alpha chain: OH143_04245.
(6) dCDP <=> dCTP. ATP + dCDP <=> ADP + dCTP (R02326, EC 2.7.4.6). Catalysed by nucleoside-diphosphate kinase: ndk.
(7) New starting compound: UDP <=> dUDP. dUDP + Thioredoxin disulfide + H2O <=> Thioredoxin + UDP (R02018, EC 1.17.4.1). Catalysed by ribonucleoside-diphosphate reductase alpha chain: OH143_04245.
(8) dUDP <=> dUTP. ATP + dUDP <=> ADP + dUTP (R02331, EC 2.7.4.6). Catalysed by nucleoside-diphosphate kinase: ndk.

Pyrimidine deoxyribonucleotide biosynthesis, UDP => dTTP (module M00938, partly present):
(1) UDP <=> dUDP. Reaction R02018 (OH143_04245), as in step 7 of module M00053.
(2) dUDP <=> dUTP. Reaction R02331 (ndk), as in step 8 of module M00053.
(3) dUTP => dUMP. Reaction R02100. No gene is listed for this step.
(4) dUMP => dTMP. dUMP + 5,10-Methylenetetrahydrofolate <=> Dihydrofolate + dTMP (R02101, EC 2.1.1.45). Catalysed by thymidylate synthase: OH143_09470.
(5) dTMP => dTDP. ATP + dTMP <=> ADP + dTDP (R02094, EC 2.7.4.9). Catalysed by dTMP kinase: tmk (OH143_02075).
(6) dTDP <=> dTTP. ATP + dTDP <=> ADP + dTTP (R02093, EC 2.7.4.6). Catalysed by nucleoside-diphosphate kinase: ndk.

Guanine ribonucleotide biosynthesis, IMP => GDP,GTP (module M00050, partly present):
(1) IMP => Xanthosine 5'-phosphate. IMP + NAD+ + H2O <=> Xanthosine 5'-phosphate + NADH + H+ (R01130, EC 1.1.1.205). Catalysed by IMP dehydrogenase: guaB (OH143_02060).
(2) Xanthosine 5'-phosphate => GMP. ATP + Xanthosine 5'-phosphate + Ammonia <=> AMP + Diphosphate + GMP (R01230, EC 6.3.5.2). Catalysed by GMP synthase (glutamine-hydrolysing): guaA (OH143_03755), OH143_10400. Alternatively: ATP + Xanthosine 5'-phosphate + L-Glutamine + H2O <=> AMP + Diphosphate + GMP + L-Glutamate (R01231, EC 6.3.5.2). Catalysed by GMP synthase (glutamine-hydrolysing): guaA, OH143_10400.
(3) GMP <=> GDP. Reaction R00332. No gene is listed for this step.
(4) GDP <=> GTP. ATP + GDP <=> ADP + GTP (R00330, EC 2.7.4.6). Catalysed by nucleoside-diphosphate kinase: ndk.

Further reactions:
- IMP => Inosine. IMP + H2O <=> Inosine + Orthophosphate (R01126, EC 3.1.3.5). Catalysed by 5'-nucleotidase: OH143_12475; 5'/3'-nucleotidase: surE (OH143_01150).
- AMP => Adenosine. AMP + H2O <=> Adenosine + Orthophosphate (R00183, EC 3.1.3.5). Catalysed by 5'-nucleotidase: OH143_12475; 5'/3'-nucleotidase: surE.
- GMP => Guanosine. GMP + H2O <=> Guanosine + Orthophosphate (R01227, EC 3.1.3.5). Catalysed by 5'-nucleotidase: OH143_12475; 5'/3'-nucleotidase: surE.
- Adenine <=> AMP. AMP + Diphosphate <=> Adenine + 5-Phospho-alpha-D-ribose 1-diphosphate (R00190, EC 2.4.2.7). Catalysed by adenine phosphoribosyltransferase: hpt (OH143_03485).
- AMP => Adenine. AMP + Orthophosphate <=> Adenine + D-Ribose 1,5-bisphosphate (R10836, EC 2.4.2.57). Catalysed by AMP phosphorylase: OH143_09480.
- Adenine => Hypoxanthine. Adenine + H2O <=> Hypoxanthine + Ammonia (R01244, EC 3.5.4.2). Catalysed by adenine deaminase: OH143_01915.
- dGTP => Deoxyguanosine. dGTP + H2O <=> Deoxyguanosine + Triphosphate (R01856, EC 3.1.5.1). Catalysed by dGTPase: OH143_08935.
- dGMP => Deoxyguanosine. dGMP + H2O <=> Deoxyguanosine + Orthophosphate (R01968, EC 3.1.3.5). Catalysed by 5'-nucleotidase: OH143_12475; 5'/3'-nucleotidase: surE.
- Cytosine => Uracil. Cytosine + H2O <=> Uracil + Ammonia (R00974, EC 3.5.4.1). Catalysed by cytosine/creatinine deaminase: OH143_10835.
- UMP => Uridine. UMP + H2O <=> Uridine + Orthophosphate (R00963, EC 3.1.3.5). Catalysed by 5'-nucleotidase: OH143_12475; 5'/3'-nucleotidase: surE.
- UMP => Uracil. UMP + Orthophosphate <=> Uracil + D-Ribose 1,5-bisphosphate (R10838, EC 2.4.2.57). Catalysed by AMP phosphorylase: OH143_09480.
- CMP => Cytidine. CMP + H2O <=> Cytidine + Orthophosphate (R00511, EC 3.1.3.5). Catalysed by 5'-nucleotidase: OH143_12475; 5'/3'-nucleotidase: surE.
- Cytidine => CMP. ATP + Cytidine <=> ADP + CMP (R00513, EC 2.7.1.213). Catalysed by nucleoside kinase: OH143_11010.
- CMP <=> CDP. ATP + CMP <=> ADP + CDP (R00512, EC 2.7.4.25). Catalysed by CMP/dCMP kinase: OH143_09670.
- CMP => Cytosine. CMP + Orthophosphate <=> Cytosine + D-Ribose 1,5-bisphosphate (R10837, EC 2.4.2.57). Catalysed by AMP phosphorylase: OH143_09480.
- dCMP => dUMP. dCMP + H2O <=> dUMP + Ammonia (R01663, EC 3.5.4.12). Catalysed by dCMP deaminase: OH143_11145.
- dUMP => dUDP. ATP + dUMP <=> ADP + dUDP (R02098, EC 2.7.4.9). Catalysed by dTMP kinase: tmk.
- dUMP => Deoxyuridine. dUMP + H2O <=> Deoxyuridine + Orthophosphate (R02102, EC 3.1.3.5). Catalysed by 5'-nucleotidase: OH143_12475; 5'/3'-nucleotidase: surE.
- dCMP => Deoxycytidine. dCMP + H2O <=> Deoxycytidine + Orthophosphate (R01664, EC 3.1.3.5). Catalysed by 5'-nucleotidase: OH143_12475; 5'/3'-nucleotidase: surE.
- dCMP <=> dCDP. ATP + dCMP <=> ADP + dCDP (R01665, EC 2.7.4.25). Catalysed by CMP/dCMP kinase: OH143_09670.
- dCTP => dUTP. dCTP + H2O <=> dUTP + Ammonia (R02325, EC 3.5.4.13). Catalysed by dCTP deaminase: OH143_09500, dcd (OH143_10555).
- dTMP => Thymidine. dTMP + H2O <=> Thymidine + Orthophosphate (R01569, EC 3.1.3.5). Catalysed by 5'-nucleotidase: OH143_12475; 5'/3'-nucleotidase: surE.
- Inosine <=> IMP. ATP + Inosine <=> ADP + IMP (R01131, EC 2.7.1.73). Catalysed by nucleoside kinase: OH143_11010.
- Xanthosine 5'-phosphate => Xanthosine. Xanthosine 5'-phosphate + H2O <=> Xanthosine + Orthophosphate (R02719, EC 3.1.3.5). Catalysed by 5'-nucleotidase: OH143_12475; 5'/3'-nucleotidase: surE.
- ATP => dATP. ATP + Formate <=> dATP + CO2 + H2O (R11634, EC 1.1.98.6). Catalysed by ribonucleoside-triphosphate reductase (formate): nrdD (OH143_08310).
- GTP => dGTP. GTP + Formate <=> dGTP + CO2 + H2O (R11633, EC 1.1.98.6). Catalysed by ribonucleoside-triphosphate reductase (formate): nrdD.
- UTP => dUTP. UTP + Formate <=> dUTP + CO2 + H2O (R11635, EC 1.1.98.6). Catalysed by ribonucleoside-triphosphate reductase (formate): nrdD.
- CTP => dCTP. CTP + Formate <=> dCTP + CO2 + H2O (R11636, EC 1.1.98.6). Catalysed by ribonucleoside-triphosphate reductase (formate): nrdD.
- Guanosine <=> GMP. ATP + Guanosine <=> ADP + GMP (R01228, EC 2.7.1.73). Catalysed by nucleoside kinase: OH143_11010.
- XTP => Xanthosine 5'-phosphate. XTP + H2O <=> Xanthosine 5'-phosphate + Diphosphate (R02720, EC 3.6.1.66). Catalysed by XTP/dITP diphosphohydrolase: rdgB (OH143_05525).
- dIDP <=> dITP. ATP + dIDP <=> ADP + dITP (R03530, EC 2.7.4.6). Catalysed by nucleoside-diphosphate kinase: ndk.
- dITP => 2'-Deoxyinosine 5'-phosphate. dITP + H2O <=> 2'-Deoxyinosine 5'-phosphate + Diphosphate (R03531, EC 3.6.1.66). Catalysed by XTP/dITP diphosphohydrolase: rdgB.
- 2'-Deoxyinosine 5'-phosphate => Deoxyinosine. 2'-Deoxyinosine 5'-phosphate + H2O <=> Deoxyinosine + Orthophosphate (R12958, EC 3.1.3.5). Catalysed by 5'-nucleotidase: OH143_12475; 5'/3'-nucleotidase: surE.
- IDP <=> ITP. ATP + IDP <=> ADP + ITP (R00722, EC 2.7.4.6). Catalysed by nucleoside-diphosphate kinase: ndk.
- dAMP <=> dADP. ATP + dAMP <=> ADP + dADP (R01547, EC 2.7.4.3). Catalysed by adenylate kinase: OH143_09660; adenylate kinase: OH143_03770.
- dAMP => Deoxyadenosine. dAMP + H2O <=> Deoxyadenosine + Orthophosphate (R02088, EC 3.1.3.5). Catalysed by 5'-nucleotidase: OH143_12475; 5'/3'-nucleotidase: surE.

Modules complete in this genome:
- Adenine ribonucleotide biosynthesis, IMP => ADP,ATP (M00049)
- Pyrimidine ribonucleotide biosynthesis, UMP => UDP/UTP,CDP/CTP (M00052)
